fucose degradation in Klebsiella pneumoniae subsp. pneumoniae HS11286
Subsystem of Klebsiella_pneumoniae_subsp._pneumoniae_HS11286_Metacyc (JunGeng/Microbiota-D3), a genome-scale metabolic model of Klebsiella pneumoniae subsp. pneumoniae HS11286. It holds 4 reactions and 4 genes.

1. L-fucose mutarotase (RXN0-5298), EC 5.1.3.29
   alpha-L-fucopyranose ⇌ beta-L-fucopyranose  (system)
   Genes: KPHS_42360

2. L-fucose isomerase (FUCISOM-RXN), EC 5.3.1.25
   alpha-L-fucopyranose ⇌ L-fuculose  (system)
   Genes: KPHS_42340

3. L-fuculokinase (FUCULOKIN-RXN), EC 2.7.1.51
   ATP + L-fuculose → ADP + L-fuculose 1-phosphate + H+  (system)
   Genes: KPHS_42350

4. L-fuculose-phosphate aldolase;L-fuculose-1-phosphate aldolase (FUCPALDOL-RXN), EC 4.1.2.17
   L-fuculose 1-phosphate → glycerone phosphate + (S)-lactaldehyde  (system)
   Genes: KPHS_42310

Genes: KPHS_42360, KPHS_42350, KPHS_42310, KPHS_42340